Pathway: Glyoxylate and dicarboxylate metabolism - Cobetia sp. D5
KEGG pathway cobd00630
Organism: Cobetia sp. D5 (Prokaryotes > Bacteria > other Gammaproteobacteria > Cobetia)
Genes are placed on KEGG's reference pathway by orthology. The organism may not use every step.
Only part of this genome's gene assignments is listed here.
Class: Metabolism > Carbohydrate metabolism

Glyoxylate cycle (module M00012, partly present):
Step 1: Acetyl-CoA + Oxaloacetate <=> Citrate. Citrate + CoA <=> Acetyl-CoA + H2O + Oxaloacetate (R00351, EC 2.3.3.1, 2.3.3.5). Catalysed by citrate synthase: gltA (U0O11_02500); 2-methylcitrate synthase: prpC (U0O11_02805).
Step 2: Citrate <=> cis-Aconitate. Citrate <=> cis-Aconitate + H2O (R01325, EC 4.2.1.3). Catalysed by aconitate hydratase 2 / 2-methylisocitrate dehydratase: acnB (U0O11_12565); aconitate hydratase A / 2-methylisocitrate dehydratase: acnA (U0O11_15845).
Step 3: cis-Aconitate <=> Isocitrate. Isocitrate <=> cis-Aconitate + H2O (R01900, EC 4.2.1.3). Catalysed by aconitate hydratase 2 / 2-methylisocitrate dehydratase: acnB; aconitate hydratase A / 2-methylisocitrate dehydratase: acnA.
Step 4: Isocitrate => Glyoxylate. Isocitrate <=> Succinate + Glyoxylate (R00479, EC 4.1.3.1). Catalysed by isocitrate/methylisocitrate lyase: aceA (U0O11_13825).
Step 5: Acetyl-CoA + Glyoxylate => (S)-Malate. Reaction R00472 or R00473 then R10612.
Step 6: (S)-Malate <=> Oxaloacetate. Reaction R00342.

Further reactions:
- Acetoacetyl-CoA => (R)-3-Hydroxybutanoyl-CoA. (R)-3-Hydroxybutanoyl-CoA + NADP+ <=> Acetoacetyl-CoA + NADPH + H+ (R01977, EC 1.1.1.36). Catalysed by acetoacetyl-CoA reductase: phbB (U0O11_16175).
- Glycolate + Oxygen <=> Glyoxylate + Hydrogen peroxide (R00475, EC 1.1.3.15). Catalysed by glycolate dehydrogenase FAD-linked subunit: glcD (U0O11_05745); glycolate dehydrogenase FAD-binding subunit: glcE (U0O11_05740); glycolate dehydrogenase iron-sulfur subunit: glcF (U0O11_05735).
- Glycine => L-Serine. 5,10-Methylenetetrahydrofolate + Glycine + H2O <=> Tetrahydrofolate + L-Serine (R00945, EC 2.1.2.1). Catalysed by glycine hydroxymethyltransferase: glyA (U0O11_02210), glyA (U0O11_13120).
- Glycine => Ammonia. Glycine + Tetrahydrofolate + NAD+ <=> 5,10-Methylenetetrahydrofolate + Ammonia + CO2 + NADH + H+ (R01221, EC 1.4.1.27). Catalysed by glycine cleavage system P protein (glycine dehydrogenase): gcvP (U0O11_05850); dihydrolipoyl dehydrogenase: lpdA (U0O11_02535), U0O11_05770; glycine cleavage system H protein: gcvH (U0O11_05855).
- Formate <=> CO2. Formate + NAD+ <=> H+ + CO2 + NADH (R00519, EC 1.17.1.9). Catalysed by formate dehydrogenase iron-sulfur subunit: fdh3B (U0O11_08070); formate dehydrogenase subunit gamma: U0O11_08065.
- Glycolaldehyde <=> Glycolate. Glycolaldehyde + NAD+ + H2O <=> Glycolate + NADH + H+ (R01333, EC 1.2.1.21). Catalysed by lactaldehyde dehydrogenase / glycolaldehyde dehydrogenase: aldA (U0O11_06440), aldA (U0O11_06645), aldA (U0O11_10345).
- Glycolate => Glyoxylate. Glycolate + Acceptor <=> Glyoxylate + Reduced acceptor (R00476, EC 1.1.99.14). Catalysed by glycolate dehydrogenase FAD-linked subunit: glcD; glycolate dehydrogenase FAD-binding subunit: glcE; glycolate dehydrogenase iron-sulfur subunit: glcF.
- L-Glutamate => L-Glutamine. ATP + L-Glutamate + Ammonia <=> ADP + Orthophosphate + L-Glutamine (R00253, EC 6.3.1.2). Catalysed by glutamine synthetase: glnA (U0O11_17125).
- D-Glycerate => 2-Phospho-D-glycerate. D-Glycerate + ATP <=> 2-Phospho-D-glycerate + ADP (R08572, EC 2.7.1.165). Catalysed by glycerate 2-kinase: U0O11_11895.
- Acetate => Acetyl-CoA. ATP + Acetate + CoA <=> AMP + Diphosphate + Acetyl-CoA (R00235, EC 6.2.1.1). Catalysed by acetyl-CoA synthetase: U0O11_02745, acs (U0O11_14845).
- N-Formylderivatives => Formate. 10-Formyltetrahydrofolate + H2O <=> Formate + Tetrahydrofolate (R00944, EC 3.5.1.10). Catalysed by formyltetrahydrofolate deformylase: purU (U0O11_02235), purU (U0O11_11985).
